TBepi2754Balanced (celawson87/reverseEcology): Glycerolipid and Glycerophospholipid Metabolism in Bacteria
Organism: an organism or community that the file does not name
26 reactions and 3 genes.

1. isohexadecanoyl-phosphatidate cytidylyltransferase (rxn10225), EC 2.7.7.41
   1,2-diisohexadecanoyl-sn-glycerol 3-phosphate + CTP <=> PPi + CDP-1,2-diisohexadecanoylglycerol  (cytoplasm)
   Genes: kb|g.236047.CDS.24

2. isohexadecanoyl-CDPdiacylglycerol:sn-glycerol-3-phosphate 3-phosphatidyltransferase (rxn10264), EC 2.7.8.5
   CDP-1,2-diisohexadecanoylglycerol + Glycerol-3-phosphate <=> CMP + Diisohexadecanoylphosphatidylglycerophosphate  (cytoplasm)
   Genes: kb|g.236047.CDS.883 or kb|g.236047.CDS.84

3. CDP-diacylglycerol synthetase (n-C18:0) (rxn08311), EC 2.7.7.41
   CTP + 1,2-dioctadecanoyl-sn-glycerol 3-phosphate <=> PPi + CDP-1,2-dioctadecanoylglycerol  (cytoplasm)
   Genes: kb|g.236047.CDS.24

4. Phosphatidylglycerol synthase (n-C18:0) (rxn09113), EC 2.7.8.5
   Glycerol-3-phosphate + CDP-1,2-dioctadecanoylglycerol <=> CMP + Phosphatidylglycerophosphate dioctadecanoyl  (cytoplasm)
   Genes: kb|g.236047.CDS.883 or kb|g.236047.CDS.84

5. anteisoheptadecanoyl-phosphatidate cytidylyltransferase (rxn10221), EC 2.7.7.41
   1,2-dianteisoheptadecanoyl-sn-glycerol 3-phosphate + CTP <=> PPi + CDP-1,2-dianteisoheptadecanoylglycerol  (cytoplasm)
   Genes: kb|g.236047.CDS.24

6. anteisoheptadecanoyl-CDPdiacylglycerol:sn-glycerol-3-phosphate 3-phosphatidyltransferase (rxn10260), EC 2.7.8.5
   Glycerol-3-phosphate + CDP-1,2-dianteisoheptadecanoylglycerol <=> CMP + Dianteisoheptadecanoylphosphatidylglycerophosphate  (cytoplasm)
   Genes: kb|g.236047.CDS.883 or kb|g.236047.CDS.84

7. CDP-diacylglycerol synthetase (n-C14:1) (rxn08308), EC 2.7.7.41
   CTP + 1,2-ditetradec-7-enoyl-sn-glycerol 3-phosphate <=> PPi + CDP-1,2-ditetradec-7-enoylglycerol  (cytoplasm)
   Genes: kb|g.236047.CDS.24

8. Phosphatidylglycerol synthase (n-C14:1) (rxn09110), EC 2.7.8.5
   Glycerol-3-phosphate + CDP-1,2-ditetradec-7-enoylglycerol <=> CMP + Phosphatidylglycerophosphate ditetradec-7-enoyl  (cytoplasm)
   Genes: kb|g.236047.CDS.883 or kb|g.236047.CDS.84

9. CDP-diacylglycerol synthetase (n-C16:0) (rxn08309), EC 2.7.7.41
   CTP + 1,2-dihexadecanoyl-sn-glycerol 3-phosphate <=> PPi + CDP-1,2-dihexadecanoylglycerol  (cytoplasm)
   Genes: kb|g.236047.CDS.24

10. Phosphatidylglycerol synthase (n-C16:0) (rxn09111), EC 2.7.8.5
   Glycerol-3-phosphate + CDP-1,2-dihexadecanoylglycerol <=> CMP + Phosphatidylglycerophosphate dihexadecanoyl  (cytoplasm)
   Genes: kb|g.236047.CDS.883 or kb|g.236047.CDS.84

11. CDP-diacylglycerol synthetase (n-C18:1) (rxn08312), EC 2.7.7.41
   CTP + 1,2-dioctadec-11-enoyl-sn-glycerol 3-phosphate <=> PPi + CDP-1,2-dioctadec-11-enoylglycerol  (cytoplasm)
   Genes: kb|g.236047.CDS.24

12. Phosphatidylglycerol synthase (n-C18:1) (rxn09114), EC 2.7.8.5
   Glycerol-3-phosphate + CDP-1,2-dioctadec-11-enoylglycerol <=> CMP + Phosphatidylglycerophosphate dioctadec-11-enoyl  (cytoplasm)
   Genes: kb|g.236047.CDS.883 or kb|g.236047.CDS.84

13. isotetradecanoyl-phosphatidate cytidylyltransferase (rxn10222), EC 2.7.7.41
   CTP + 1,2-diisotetradecanoyl-sn-glycerol 3-phosphate <=> PPi + CDP-1,2-diisotetradecanoylglycerol  (cytoplasm)
   Genes: kb|g.236047.CDS.24

14. isotetradecanoyl-CDPdiacylglycerol:sn-glycerol-3-phosphate 3-phosphatidyltransferase (rxn10261), EC 2.7.8.5
   Glycerol-3-phosphate + CDP-1,2-diisotetradecanoylglycerol <=> CMP + Diisotetradecanoylphosphatidylglycerophosphate  (cytoplasm)
   Genes: kb|g.236047.CDS.883 or kb|g.236047.CDS.84

15. CDP-diacylglycerol synthetase (n-C14:0) (rxn08307), EC 2.7.7.41
   CTP + 1,2-ditetradecanoyl-sn-glycerol 3-phosphate <=> PPi + CDP-1,2-ditetradecanoylglycerol  (cytoplasm)
   Genes: kb|g.236047.CDS.24

16. Phosphatidylglycerol synthase (n-C14:0) (rxn09109), EC 2.7.8.5
   Glycerol-3-phosphate + CDP-1,2-ditetradecanoylglycerol <=> CMP + Phosphatidylglycerophosphate ditetradecanoyl  (cytoplasm)
   Genes: kb|g.236047.CDS.883 or kb|g.236047.CDS.84

17. isopentadecanoyl-phosphatidate cytidylyltransferase (rxn10223), EC 2.7.7.41
   CTP + 1,2-diisopentadecanoyl-sn-glycerol 3-phosphate <=> PPi + CDP-1,2-diisopentadecanoylglycerol  (cytoplasm)
   Genes: kb|g.236047.CDS.24

18. isopentadecanoyl-CDPdiacylglycerol:sn-glycerol-3-phosphate 3-phosphatidyltransferase (rxn10262), EC 2.7.8.5
   Glycerol-3-phosphate + CDP-1,2-diisopentadecanoylglycerol <=> CMP + Diisopentadecanoylphosphatidylglycerophosphate  (cytoplasm)
   Genes: kb|g.236047.CDS.883 or kb|g.236047.CDS.84

19. CDP-diacylglycerol synthetase (n-C12:0) (rxn08306), EC 2.7.7.41
   CTP + 1,2-didodecanoyl-sn-glycerol 3-phosphate <=> PPi + CDP-1,2-didodecanoylglycerol  (cytoplasm)
   Genes: kb|g.236047.CDS.24

20. Phosphatidylglycerol synthase (n-C12:0) (rxn09108), EC 2.7.8.5
   Glycerol-3-phosphate + CDP-1,2-didodecanoylglycerol <=> CMP + Phosphatidylglycerophosphate didodecanoyl  (cytoplasm)
   Genes: kb|g.236047.CDS.883 or kb|g.236047.CDS.84

21. anteisopentadecanoyl-phosphatidate cytidylyltransferase (rxn10224), EC 2.7.7.41
   CTP + 1,2-dianteisopentadecanoyl-sn-glycerol 3-phosphate <=> PPi + CDP-1,2-dianteisopentadecanoylglycerol  (cytoplasm)
   Genes: kb|g.236047.CDS.24

22. anteisopentadecanoyl-CDPdiacylglycerol:sn-glycerol-3-phosphate 3-phosphatidyltransferase (rxn10263), EC 2.7.8.5
   Glycerol-3-phosphate + CDP-1,2-dianteisopentadecanoylglycerol <=> CMP + Dianteisopentadecanoylphosphatidylglycerophosphate  (cytoplasm)
   Genes: kb|g.236047.CDS.883 or kb|g.236047.CDS.84

23. CDP-diacylglycerol synthetase (n-C16:1) (rxn08310), EC 2.7.7.41
   CTP + 1,2-dihexadec-9-enoyl-sn-glycerol 3-phosphate <=> PPi + CDP-1,2-dihexadec-9-enoylglycerol  (cytoplasm)
   Genes: kb|g.236047.CDS.24

24. Phosphatidylglycerol synthase (n-C16:1) (rxn09112), EC 2.7.8.5
   Glycerol-3-phosphate + CDP-1,2-dihexadec-9-enoylglycerol <=> CMP + Phosphatidylglycerophosphate dihexadec-9-enoyl  (cytoplasm)
   Genes: kb|g.236047.CDS.883 or kb|g.236047.CDS.84

25. isoheptadecanoyl-phosphatidate cytidylyltransferase (rxn10220), EC 2.7.7.41
   CTP + 1,2-diisoheptadecanoyl-sn-glycerol 3-phosphate <=> PPi + CDP-1,2-diisoheptadecanoylglycerol  (cytoplasm)
   Genes: kb|g.236047.CDS.24

26. isoheptadecanoyl-CDPdiacylglycerol:sn-glycerol-3-phosphate 3-phosphatidyltransferase (rxn10259), EC 2.7.8.5
   CDP-1,2-diisoheptadecanoylglycerol + Glycerol-3-phosphate <=> CMP + Diisoheptadecanoylphosphatidylglycerophosphate  (cytoplasm)
   Genes: kb|g.236047.CDS.883 or kb|g.236047.CDS.84

Genes: kb|g.236047.CDS.24, kb|g.236047.CDS.883, kb|g.236047.CDS.84